BPE_RA11 (Devlin-Moyer/macaw): L-arginine degradation VI (arginase 2 pathway)
Organism: an organism or community that the file does not name
3 reactions and 4 genes.

1. arginase (ARGINASE-RXN), EC 3.5.3.1
   L-arginine + H2O <-> L-ornithine + urea  (system)
   Genes: BP0538

2. ornithine aminotransferase;ornithine delta-aminotransferase;ornithine-delta-aminotransferase;ornithine delta-transaminase (ORNITHINE-GLU-AMINOTRANSFERASE-RXN), EC 2.6.1.13
   2-oxoglutarate + L-ornithine <-> L-glutamate + L-glutamate-5-semialdehyde  (system)
   Genes: BP0539 or BP3539

3. pyrroline-5-carboxylate reductase;PCA reductase (PYRROLINECARBREDUCT-RXN), EC 1.5.1.2
   (S)-1-pyrroline-5-carboxylate + NADH-P-OR-NOP + 2 H+ -> NAD(P)+ + L-proline  (system)
   Genes: BP1280

Genes: BP0539, BP3539, BP0538, BP1280